KBase model GCF_000093085.1: Nicotinate and nicotinamide metabolism
Organism: [Bacillus] selenitireducens MLS10
12 reactions and 11 genes.
The model file names no subsystems; reactions are grouped by the subsystem or pathway that their identifiers have in BiGG, VMH, KEGG or MetaCyc, so a group may be only a fragment of its pathway.

1. Nicotinamide ribonucleotide phosphohydrolase (rxn01670_c0), EC 3.1.3.5
   H2O + Nicotinamide ribonucleotide -> Phosphate + N-Ribosylnicotinamide  (cytosol)
   Genes: BSEL_RS17005 and BSEL_RS05500

2. N-Ribosylnicotinamide:orthophosphate ribosyltransferase (rxn01646_c0), EC 2.4.2.1
   Phosphate + N-Ribosylnicotinamide <-> H+ + Nicotinamide + Ribose 1-phosphate  (cytosol)
   Genes: BSEL_RS11185 and BSEL_RS11190 and BSEL_RS12215

3. Nicotinamide amidohydrolase (rxn00938_c0), EC 3.5.1.19, 3.5.1.4
   H2O + Nicotinamide -> NH3 + Niacin  (cytosol)
   Genes: BSEL_RS10645

4. Nicotinate D-ribonucleoside:orthophosphate ribosyltransferase (rxn01647_c0), EC 2.4.2.1
   Phosphate + Nicotinate D-ribonucleoside <-> H+ + Niacin + Ribose 1-phosphate  (cytosol)
   Genes: BSEL_RS11185 and BSEL_RS11190 and BSEL_RS12215

5. Nicotinate D-ribonucleotide:diphosphate phosphoribosyltransferase (rxn01265_c0), EC 2.4.2.11
   PPi + Nicotinate ribonucleotide <-> PRPP + Niacin  (cytosol)
   Genes: BSEL_RS06580

6. Nicotinate-nucleotide:pyrophosphate phosphoribosyltransferase (carboxylating) (rxn02402_c0), EC 2.4.2.19
   H+ + PRPP + Quinolinate -> CO2 + PPi + Nicotinate ribonucleotide  (cytosol)

7. Nicotinate D-ribonucleotide phosphohydrolase (rxn02400_c0), EC 3.1.3.5
   H2O + Nicotinate ribonucleotide -> Phosphate + Nicotinate D-ribonucleoside  (cytosol)
   Genes: BSEL_RS17005 and BSEL_RS05500

8. ATP:nicotinamide-nucleotide adenylyltransferase (rxn02155_c0), EC 2.7.7.1, 2.7.7.18
   ATP + Nicotinate ribonucleotide <-> PPi + Deamido-NAD  (cytosol)
   Genes: BSEL_RS12115

9. deamido-NAD+:ammonia ligase (AMP-forming) (rxn00138_c0), EC 6.3.1.5, 6.3.5.1
   ATP + NH3 + Deamido-NAD -> NAD + PPi + AMP + 2 H+  (cytosol)
   Genes: BSEL_RS09620

10. ATP:NAD+ 2'-phosphotransferase (rxn00077_c0), EC 2.7.1.23
   ATP + NAD <-> NADP + ADP + H+  (cytosol)
   Genes: BSEL_RS06890 and BSEL_RS08020

11. L-aspartate:NADP+ oxidoreductase (deaminating) (rxn05117_c0), EC 1.4.1.21
   NADP + L-Aspartate -> NADPH + 2 H+ + Iminoaspartate  (cytosol)

12. glycerone phosphate:iminosuccinate alkyltransferase (cyclizing) (rxn02988_c0), EC 2.5.1.72
   Glycerone-phosphate + Iminoaspartate -> 2 H2O + Phosphate + Quinolinate  (cytosol)

Genes: BSEL_RS17005, BSEL_RS05500, BSEL_RS10645, BSEL_RS12115, BSEL_RS11185, BSEL_RS11190, BSEL_RS12215, BSEL_RS06580, BSEL_RS06890, BSEL_RS08020, BSEL_RS09620